One subsystem of iCZ870_CGXII (zhangxinyuya/ecCZ870), a genome-scale metabolic model of an organism or community that the file does not name: 2 reactions.
The model file names no subsystems; reactions are grouped by the subsystem or pathway that their identifiers have in BiGG, VMH, KEGG or MetaCyc, so a group may be only a fragment of its pathway.

Boundary reactions, extracellular, leaves the system: Pyruvate; L-Malate.

Subsystem: C4 photosynthetic carbon assimilation cycle, NADP-ME type